A KEGG organism pathway
Organism: Geobacter benzoatilyticus (Prokaryotes > Bacteria > Thermodesulfobacteriota > Geobacter)
Genes are placed on KEGG's reference pathway by orthology. The organism may not use every step.

## Reaction sequence 1
1) Acetyl-[acyl-carrier protein] + Malonyl-[acyl-carrier protein] => Acetoacetyl-[acp]. Acetyl-[acyl-carrier protein] + Malonyl-[acyl-carrier protein] <=> Acetoacetyl-[acp] + CO2 + Acyl-carrier protein (R04355, EC 2.3.1.179). Catalysed by 3-oxoacyl-[acyl-carrier-protein] synthase II: fabF (JZM60_13690).
2) Acetoacetyl-[acp] => (3R)-3-Hydroxybutanoyl-[acyl-carrier protein]. (3R)-3-Hydroxybutanoyl-[acyl-carrier protein] + NADP+ <=> Acetoacetyl-[acp] + NADPH + H+ (R04533, EC 1.1.1.100). Catalysed by 3-oxoacyl-[acyl-carrier protein] reductase: fabG (JZM60_13700).
3) (3R)-3-Hydroxybutanoyl-[acyl-carrier protein] => But-2-enoyl-[acyl-carrier protein]. (3R)-3-Hydroxybutanoyl-[acyl-carrier protein] <=> But-2-enoyl-[acyl-carrier protein] + H2O (R04428, EC 4.2.1.59). Catalysed by 3-hydroxyacyl-[acyl-carrier-protein] dehydratase: fabZ (JZM60_15900).
4) But-2-enoyl-[acyl-carrier protein] => Butyryl-[acp]. Butyryl-[acp] + NAD+ <=> But-2-enoyl-[acyl-carrier protein] + NADH + H+ (R04429, EC 1.3.1.9). Catalysed by enoyl-[acyl-carrier protein] reductase I: JZM60_01050. Alternatively: Butyryl-[acp] + NADP+ <=> But-2-enoyl-[acyl-carrier protein] + NADPH + H+ (R04430, EC 1.3.1.10). Catalysed by enoyl-[acyl-carrier protein] reductase I: JZM60_01050.
5) Butyryl-[acp] + Malonyl-[acyl-carrier protein] => 3-Oxohexanoyl-[acp]. Butyryl-[acp] + Malonyl-[acyl-carrier protein] <=> 3-Oxohexanoyl-[acp] + CO2 + Acyl-carrier protein (R04952, EC 2.3.1.179). Catalysed by 3-oxoacyl-[acyl-carrier-protein] synthase II: fabF.
6) 3-Oxohexanoyl-[acp] => (3R)-3-Hydroxyhexanoyl-[acyl-carrier protein]. (3R)-3-Hydroxyhexanoyl-[acyl-carrier protein] + NADP+ <=> 3-Oxohexanoyl-[acp] + NADPH + H+ (R04953, EC 1.1.1.100). Catalysed by 3-oxoacyl-[acyl-carrier protein] reductase: fabG.
7) (3R)-3-Hydroxyhexanoyl-[acyl-carrier protein] => trans-Hex-2-enoyl-[acp]. (3R)-3-Hydroxyhexanoyl-[acyl-carrier protein] <=> trans-Hex-2-enoyl-[acp] + H2O (R04954, EC 4.2.1.59). Catalysed by 3-hydroxyacyl-[acyl-carrier-protein] dehydratase: fabZ.
8) trans-Hex-2-enoyl-[acp] => Hexanoyl-[acp]. Hexanoyl-[acp] + NAD+ <=> trans-Hex-2-enoyl-[acp] + NADH + H+ (R04955, EC 1.3.1.9). Catalysed by enoyl-[acyl-carrier protein] reductase I: JZM60_01050. Alternatively: Hexanoyl-[acp] + NADP+ <=> trans-Hex-2-enoyl-[acp] + NADPH + H+ (R04956, EC 1.3.1.10). Catalysed by enoyl-[acyl-carrier protein] reductase I: JZM60_01050.
9) Hexanoyl-[acp] + Malonyl-[acyl-carrier protein] => 3-Oxooctanoyl-[acp]. Hexanoyl-[acp] + Malonyl-[acyl-carrier protein] <=> 3-Oxooctanoyl-[acp] + CO2 + Acyl-carrier protein (R04957, EC 2.3.1.179). Catalysed by 3-oxoacyl-[acyl-carrier-protein] synthase II: fabF.
10) 3-Oxooctanoyl-[acp] => (3R)-3-Hydroxyoctanoyl-[acyl-carrier protein]. (3R)-3-Hydroxyoctanoyl-[acyl-carrier protein] + NADP+ <=> 3-Oxooctanoyl-[acp] + NADPH + H+ (R04536, EC 1.1.1.100). Catalysed by 3-oxoacyl-[acyl-carrier protein] reductase: fabG.
11) (3R)-3-Hydroxyoctanoyl-[acyl-carrier protein] => trans-Oct-2-enoyl-[acp]. (3R)-3-Hydroxyoctanoyl-[acyl-carrier protein] <=> trans-Oct-2-enoyl-[acp] + H2O (R04537, EC 4.2.1.59). Catalysed by 3-hydroxyacyl-[acyl-carrier-protein] dehydratase: fabZ.
12) trans-Oct-2-enoyl-[acp] => Octanoyl-[acp]. Octanoyl-[acp] + NAD+ <=> trans-Oct-2-enoyl-[acp] + NADH + H+ (R04958, EC 1.3.1.9). Catalysed by enoyl-[acyl-carrier protein] reductase I: JZM60_01050. Alternatively: Octanoyl-[acp] + NADP+ <=> trans-Oct-2-enoyl-[acp] + NADPH + H+ (R04959, EC 1.3.1.10). Catalysed by enoyl-[acyl-carrier protein] reductase I: JZM60_01050.
13) Octanoyl-[acp] + Malonyl-[acyl-carrier protein] => 3-Oxodecanoyl-[acp]. Octanoyl-[acp] + Malonyl-[acyl-carrier protein] <=> 3-Oxodecanoyl-[acp] + CO2 + Acyl-carrier protein (R04960, EC 2.3.1.179). Catalysed by 3-oxoacyl-[acyl-carrier-protein] synthase II: fabF.
14) 3-Oxodecanoyl-[acp] => (3R)-3-Hydroxydecanoyl-[acyl-carrier protein]. (3R)-3-Hydroxydecanoyl-[acyl-carrier protein] + NADP+ <=> 3-Oxodecanoyl-[acp] + NADPH (R04534, EC 1.1.1.100). Catalysed by 3-oxoacyl-[acyl-carrier protein] reductase: fabG.
15) (3R)-3-Hydroxydecanoyl-[acyl-carrier protein] => trans-Dec-2-enoyl-[acp]. (3R)-3-Hydroxydecanoyl-[acyl-carrier protein] <=> trans-Dec-2-enoyl-[acp] + H2O (R04535, EC 4.2.1.59). Catalysed by 3-hydroxyacyl-[acyl-carrier-protein] dehydratase: fabZ.
16) trans-Dec-2-enoyl-[acp] => Decanoyl-[acp]. Decanoyl-[acp] + NAD+ <=> trans-Dec-2-enoyl-[acp] + NADH + H+ (R04961, EC 1.3.1.9). Catalysed by enoyl-[acyl-carrier protein] reductase I: JZM60_01050. Alternatively: Decanoyl-[acp] + NADP+ <=> trans-Dec-2-enoyl-[acp] + NADPH + H+ (R04962, EC 1.3.1.10). Catalysed by enoyl-[acyl-carrier protein] reductase I: JZM60_01050.
17) Decanoyl-[acp] + Malonyl-[acyl-carrier protein] => 3-Oxododecanoyl-[acp]. Decanoyl-[acp] + Malonyl-[acyl-carrier protein] <=> 3-Oxododecanoyl-[acp] + CO2 + Acyl-carrier protein (R04963, EC 2.3.1.179). Catalysed by 3-oxoacyl-[acyl-carrier-protein] synthase II: fabF.
18) 3-Oxododecanoyl-[acp] => (3R)-3-Hydroxydodecanoyl-[acyl-carrier protein]. (3R)-3-Hydroxydodecanoyl-[acyl-carrier protein] + NADP+ <=> 3-Oxododecanoyl-[acp] + NADPH + H+ (R04964, EC 1.1.1.100). Catalysed by 3-oxoacyl-[acyl-carrier protein] reductase: fabG.
19) (3R)-3-Hydroxydodecanoyl-[acyl-carrier protein] => trans-Dodec-2-enoyl-[acp]. (3R)-3-Hydroxydodecanoyl-[acyl-carrier protein] <=> trans-Dodec-2-enoyl-[acp] + H2O (R04965, EC 4.2.1.59). Catalysed by 3-hydroxyacyl-[acyl-carrier-protein] dehydratase: fabZ.
20) trans-Dodec-2-enoyl-[acp] => Dodecanoyl-[acyl-carrier protein]. Dodecanoyl-[acyl-carrier protein] + NAD+ <=> trans-Dodec-2-enoyl-[acp] + NADH + H+ (R04724, EC 1.3.1.9). Catalysed by enoyl-[acyl-carrier protein] reductase I: JZM60_01050. Alternatively: Dodecanoyl-[acyl-carrier protein] + NADP+ <=> trans-Dodec-2-enoyl-[acp] + NADPH + H+ (R04725, EC 1.3.1.10). Catalysed by enoyl-[acyl-carrier protein] reductase I: JZM60_01050.
21) Dodecanoyl-[acyl-carrier protein] + Malonyl-[acyl-carrier protein] => 3-Oxotetradecanoyl-[acp]. Dodecanoyl-[acyl-carrier protein] + Malonyl-[acyl-carrier protein] <=> 3-Oxotetradecanoyl-[acp] + CO2 + Acyl-carrier protein (R04726, EC 2.3.1.179). Catalysed by 3-oxoacyl-[acyl-carrier-protein] synthase II: fabF.
22) 3-Oxotetradecanoyl-[acp] => (3R)-3-Hydroxytetradecanoyl-[acyl-carrier protein]. (3R)-3-Hydroxytetradecanoyl-[acyl-carrier protein] + NADP+ <=> 3-Oxotetradecanoyl-[acp] + NADPH + H+ (R04566, EC 1.1.1.100). Catalysed by 3-oxoacyl-[acyl-carrier protein] reductase: fabG.
23) (3R)-3-Hydroxytetradecanoyl-[acyl-carrier protein] => trans-Tetradec-2-enoyl-[acp]. (3R)-3-Hydroxytetradecanoyl-[acyl-carrier protein] <=> trans-Tetradec-2-enoyl-[acp] + H2O (R04568, EC 4.2.1.59). Catalysed by 3-hydroxyacyl-[acyl-carrier-protein] dehydratase: fabZ.
24) trans-Tetradec-2-enoyl-[acp] => Tetradecanoyl-[acp]. Tetradecanoyl-[acp] + NAD+ <=> trans-Tetradec-2-enoyl-[acp] + NADH + H+ (R04966, EC 1.3.1.9). Catalysed by enoyl-[acyl-carrier protein] reductase I: JZM60_01050. Alternatively: Tetradecanoyl-[acp] + NADP+ <=> trans-Tetradec-2-enoyl-[acp] + NADPH + H+ (R04967, EC 1.3.1.10). Catalysed by enoyl-[acyl-carrier protein] reductase I: JZM60_01050.
25) Tetradecanoyl-[acp] + Malonyl-[acyl-carrier protein] => 3-Oxohexadecanoyl-[acp]. Tetradecanoyl-[acp] + Malonyl-[acyl-carrier protein] <=> 3-Oxohexadecanoyl-[acp] + CO2 + Acyl-carrier protein (R04968, EC 2.3.1.179). Catalysed by 3-oxoacyl-[acyl-carrier-protein] synthase II: fabF.
26) 3-Oxohexadecanoyl-[acp] => (3R)-3-Hydroxypalmitoyl-[acyl-carrier protein]. (3R)-3-Hydroxypalmitoyl-[acyl-carrier protein] + NADP+ <=> 3-Oxohexadecanoyl-[acp] + NADPH + H+ (R04543, EC 1.1.1.100). Catalysed by 3-oxoacyl-[acyl-carrier protein] reductase: fabG.
27) (3R)-3-Hydroxypalmitoyl-[acyl-carrier protein] => trans-Hexadec-2-enoyl-[acp]. (3R)-3-Hydroxypalmitoyl-[acyl-carrier protein] <=> trans-Hexadec-2-enoyl-[acp] + H2O (R04544, EC 4.2.1.59). Catalysed by 3-hydroxyacyl-[acyl-carrier-protein] dehydratase: fabZ.
28) trans-Hexadec-2-enoyl-[acp] => Hexadecanoyl-[acp]. Hexadecanoyl-[acp] + NAD+ <=> trans-Hexadec-2-enoyl-[acp] + NADH + H+ (R04969, EC 1.3.1.9). Catalysed by enoyl-[acyl-carrier protein] reductase I: JZM60_01050. Alternatively: Hexadecanoyl-[acp] + NADP+ <=> trans-Hexadec-2-enoyl-[acp] + NADPH + H+ (R04970, EC 1.3.1.10). Catalysed by enoyl-[acyl-carrier protein] reductase I: JZM60_01050.

## Reaction sequence 2 (genes listed for only part of it)
1) Acetyl-CoA => Malonyl-CoA. ATP + Acetyl-CoA + HCO3- <=> ADP + Orthophosphate + Malonyl-CoA (R00742, EC 6.4.1.2). Catalysed by acetyl-CoA carboxylase, biotin carboxylase subunit: accC (JZM60_10930); acetyl-CoA carboxylase carboxyl transferase subunit alpha: JZM60_11385; acetyl-CoA carboxylase carboxyl transferase subunit beta: JZM60_10340; acetyl-CoA carboxylase biotin carboxyl carrier protein: accB (JZM60_10925).
2) Malonyl-CoA => Malonyl-[acyl-carrier protein]. Malonyl-CoA + Acyl-carrier protein <=> CoA + Malonyl-[acyl-carrier protein] (R01626, EC 2.3.1.39). Catalysed by [acyl-carrier-protein] S-malonyltransferase: fabD (JZM60_13705).
3) From the substrate of step 1: Acetyl-CoA => Acetyl-[acyl-carrier protein]. Reaction R01624. No gene is listed for this step.
4) Acetyl-[acyl-carrier protein] + Malonyl-[acyl-carrier protein] => Acetoacetyl-[acp]. Reaction R04355 (fabF), as in step 1 of reaction sequence 1.
- Alternative to steps 3-4: Acetyl-CoA + Malonyl-[acyl-carrier protein] => Acetoacetyl-[acp]. Acetyl-CoA + Malonyl-[acyl-carrier protein] <=> Acetoacetyl-[acp] + CoA + CO2 (R10707, EC 2.3.1.180). Catalysed by 3-oxoacyl-[acyl-carrier-protein] synthase III: JZM60_04375, JZM60_13710.

## Further reactions
- Hexadecanoic acid => Palmitoyl-CoA. ATP + Hexadecanoic acid + CoA <=> AMP + Palmitoyl-CoA + Diphosphate (R01280, EC 6.2.1.3). Catalysed by long-chain-fatty-acid---CoA ligase: JZM60_13220.
- Hexadecanoyl-[acp] => 3-Oxostearoyl-[acp]. Hexadecanoyl-[acp] + Malonyl-[acyl-carrier protein] <=> 3-Oxostearoyl-[acp] + Acyl-carrier protein + CO2 (R07762, EC 2.3.1.179). Catalysed by 3-oxoacyl-[acyl-carrier-protein] synthase II: fabF.
- 3-Oxostearoyl-[acp] => (3R)-3-Hydroxyoctadecanoyl-[acyl-carrier protein]. 3-Oxostearoyl-[acp] + NADPH + H+ <=> (3R)-3-Hydroxyoctadecanoyl-[acyl-carrier protein] + NADP+ (R07763, EC 1.1.1.100). Catalysed by 3-oxoacyl-[acyl-carrier protein] reductase: fabG.
- (3R)-3-Hydroxyoctadecanoyl-[acyl-carrier protein] => (2E)-Octadecenoyl-[acp]. (3R)-3-Hydroxyoctadecanoyl-[acyl-carrier protein] <=> (2E)-Octadecenoyl-[acp] + H2O (R07764, EC 2.3.1.-, 4.2.1.-). Catalysed by 3-hydroxyacyl-[acyl-carrier-protein] dehydratase: fabZ.
- (2E)-Octadecenoyl-[acp] => Octadecanoyl-[acyl-carrier protein]. (2E)-Octadecenoyl-[acp] + NADH + H+ <=> Octadecanoyl-[acyl-carrier protein] + NAD+ (R07765, EC 1.3.1.9). Catalysed by enoyl-[acyl-carrier protein] reductase I: JZM60_01050.

The pathway described above: Fatty acid metabolism - Geobacter benzoatilyticus
KEGG pathway gbz01212
Class: Pathway map

## Modules complete in this genome
- beta-Oxidation, acyl-CoA synthesis (M00086)
- Fatty acid biosynthesis, initiation (M00082)
- Fatty acid biosynthesis, elongation (M00083)
